A KEGG organism pathway
Organism: Nonlabens tegetincola (Prokaryotes > Bacteria > Bacteroidota > Nonlabens)
Projected from a reference pathway through KEGG orthologs, so not all of it need apply to this organism.
Only part of this genome's gene assignments is listed here.

[Reactions]
  6-Hydroxyhexanoic acid => Adipate semialdehyde. 6-Hydroxyhexanoic acid + NADP+ <=> Adipate semialdehyde + NADPH + H+ (R05231, EC 1.1.1.2). Catalysed by alcohol dehydrogenase (NADP+): BST91_08540.

The pathway described above: Degradation of aromatic compounds - Nonlabens tegetincola
KEGG pathway nsd01220
Class: Pathway map
